Pathway: Shigellosis - Serratia sp. FS14
KEGG pathway serf05131
Organism: Serratia sp. FS14 (Prokaryotes > Bacteria > Enterobacteria > Serratia)
Projected from a reference pathway through KEGG orthologs, so not all of it need apply to this organism.
Class: Human Diseases > Infectious disease: bacterial

## Genes
L085_14140: flagellin/flagellar hook associated protein [K02406]
L085_08795: fimbrial protein domain-containing protein [K07345]
L085_12980: type I pilus biogensis protein FimA [K07345]
L085_12995: fimbrial adhesin [K07345]
L085_18770: fimbrial protein [K07345]
L085_19705: fimbrial protein [K07345]
L085_20960: fimbrial protein [K07345]
